One subsystem of blankName (saracardoso/Metabolic_Models), a genome-scale metabolic model of Homo sapiens: 7 reactions and 18 genes.

- acetoacetate + ATP + CoA -> acetoacetyl-CoA + AMP + PPi in the cytosol. MAR01436 (EC 6.2.1.16), encoded by AACS. PMID 4073493. Rhea 16118, 16117; KEGG R01357; MetaNetX MNXR95136.
- acetoacetyl-CoA + CoA <-> 2 acetyl-CoA in the cytosol. MAR01434 (EC 2.3.1.9), encoded by ACAT2. PMID 10064897, 10806397, 1121274, 11330060, 15733928, 1679347, 16927236, 17236799, 1735445, 1979337, 3194209, 6131897, 6378901, 7911016, 8241273. Rhea 21039, 21036; KEGG R00238; MetaNetX MNXR95194.
- butyryl-CoA + FAD -> crotonyl-CoA + FADH2 in the mitochondria. MAR03163 (EC 1.3.99.3), encoded by ACAD10 or ACADM or ACADS or ACAD8 or ACAD9 or ACADSB or ACAD11. PMID 13295225, 3597357. KEGG R01175; MetaNetX MNXR95302. Closed in the default model.
- (R)-3-hydroxybutanoyl-CoA <-> crotonyl-CoA + H2O in the mitochondria. MAR07709 (EC 4.2.1.55), encoded by ECHDC2. KEGG R03027; MetaNetX MNXR107898, MNXR94890.
- (R)-3-hydroxybutanoate + NAD+ <-> acetoacetate + H+ + NADH in the mitochondria. MAR04461 (EC 1.1.1.30), encoded by BDH1 or BDH2. PMID 1639787, 3355176, 3705199, 475768, 719045, 7686368, 8608144, 8679568. Rhea 20524, 20521; KEGG R01361; MetaNetX MNXR96232.
- acetoacetyl-CoA + acetyl-CoA + H2O -> CoA + H+ + HMG-CoA in the peroxisome. MAR04604 (EC 2.3.3.10), encoded by HMGCS1. PMID 11087424, 11108725, 1358203, 7893153. KEGG R01978; MetaNetX MNXR100660, MNXR107257. Closed in the default model.
- 2-hydroxybutyrate + NAD+ <-> 2-oxobutyrate + H+ + NADH in the cytosol. MAR05351 (EC 1.1.1.27), encoded by LDHB or UEVLD or LDHC or LDHAL6A or LDHAL6B. KEGG R01000; MetaNetX MNXR94796.

Genes: ACAT2, AACS, ACAD10, ACADM, ACADS, ACAD8, ACAD9, ACADSB, ACAD11, BDH1, BDH2, HMGCS1, LDHB, UEVLD, LDHC, LDHAL6A, LDHAL6B, ECHDC2

Subsystem: Butanoate metabolism